Citric acid cycle in Eubacterium siraeum DSM 15702
Subsystem of AGORA2 Eubacterium siraeum DSM 15702, a genome-scale metabolic model of Eubacterium siraeum DSM 15702, version 2.01. It holds 14 reactions and 6 genes.

- Citrate <-> cis-Aconitate + H2O in the cytosol. aconitase (half-reaction A, Citrate hydro-lyase) (EC 4.2.1.3), encoded by 428128.7.peg.360.
- cis-Aconitate + H2O <-> Isocitrate in the cytosol. aconitase (half-reaction B, Isocitrate hydro-lyase) (EC 4.2.1.3), encoded by 428128.7.peg.360.
- Isocitrate + NADP+ -> 2-Oxoglutarate + CO2 + NADPH in the cytosol. Isocitrate Dehydrogenase (NADP) (EC 1.1.1.42), encoded by 428128.7.359_7.peg.
- Citrate + CoA + H+ <-> Acetyl-CoA + H2O + Oxaloacetate in the cytosol. Oxaloacetate synthase, reversible (EC 2.3.3.1, 2.3.3.3, 4.1.3.7), encoded by 428128.7.1320.peg.
- L-malate + NAD+ <-> H+ + NADH + Oxaloacetate in the cytosol. Malate Dehydrogenase (EC 1.1.1.299, 1.1.1.37), no gene assigned.
- ATP + Oxaloacetate <-> ADP + CO2 + Phosphoenolpyruvate in the cytosol. phosphoenolpyruvate carboxykinase (EC 4.1.1.49), no gene assigned.
- CO2 + Reduced ferredoxin + Succinyl-CoA -> 2-Oxoglutarate + CoA + Oxidized ferredoxin + H+ in the cytosol. 2-oxoglutarate synthase (irreversible), encoded by 428128.7.61_14.peg.
- FADH2 + Ubiquinone-8 <-> FAD + Ubiquinol-8 in the cytosol. succinate dehyrdogenase (EC 1.3.99.1), no gene assigned.
- Fumarate + Menaquinol 8 -> Menaquinone 8 + Succinate in the cytosol. fumarate reductase (EC 1.3.99.1), no gene assigned.
- FAD + Succinate <-> FADH2 + Fumarate in the cytosol. succinate dehydrogenase (EC 1.3.5.2), no gene assigned.
- 2-Demethylmenaquinol 8 + Fumarate -> 2-Demethylmenaquinone 8 + Succinate in the cytosol. fumarate reductase (EC 1.3.99.1), no gene assigned.
- Ubiquinone-8 + Succinate -> Fumarate + Ubiquinol-8 in the cytosol. succinate dehydrogenase (irreversible) (EC 1.3.5.2), no gene assigned.
- Fumarate + Ubiquinol-8 -> Ubiquinone-8 + Succinate in the cytosol. fumarate reductase (EC 1.3.99.1), no gene assigned.
- Fumarate + H2O <-> L-malate in the cytosol. Fumarase (EC 4.2.1.2), encoded by 428128.7.1590.peg or 428128.7.866.peg.

Genes: 428128.7.peg.360, 428128.7.1590.peg, 428128.7.866.peg, 428128.7.359_7.peg, 428128.7.1320.peg, 428128.7.61_14.peg